MetaCyc:D-galactose detoxification in an organism or community that the file does not name
Subsystem of Model Exported from COBRA Toolbox (emilpaulitz/PCM), a genome-scale metabolic model of an organism or community that the file does not name. It holds 6 reactions and 1 gene.

1. UTP:alpha-D-galactose-1-phosphate uridylyltransferase (R00502)
   Uridine triphosphate + alpha-D-Galactose 1-phosphate -> Diphosphate, Pyrophosphate + UDP-alpha-D-galactose + H+, proton  (chloroplast)
   Note: Evidence and GPR from Uniprot or BRENDA

2. UTP:alpha-D-galactose-1-phosphate uridylyltransferase (reversible) (R00502_REV)
   Diphosphate, Pyrophosphate + UDP-alpha-D-galactose + H+, proton -> Uridine triphosphate + alpha-D-Galactose 1-phosphate  (chloroplast)
   Note: Evidence and GPR from Uniprot or BRENDA

3. ATP:alpha-D-galactose 1-phosphotransferase (reversible) (R01092_REV)
   Adenosine 5-diphosphate + alpha-D-Galactose 1-phosphate -> Adenosine 5-triphosphate + H+, proton + alpha-D-Galactose  (chloroplast)
   Note: Evidence and GPR from Uniprot or BRENDA

4. ATP:alpha-D-galactose 1-phosphotransferase (R01092)
   Adenosine 5-triphosphate + H+, proton + alpha-D-Galactose -> Adenosine 5-diphosphate + alpha-D-Galactose 1-phosphate  (chloroplast)
   Note: Evidence and GPR from Uniprot or BRENDA

5. UDPG epimerase (reversible) (UGE_h_REV), EC 5.1.3.2
   UDP-alpha-D-galactose -> UDP-Glucose  (chloroplast)
   Genes: ATCol_0_2G43510

6. UDPG epimerase (UGE_h), EC 5.1.3.2
   UDP-Glucose -> UDP-alpha-D-galactose  (chloroplast)
   Genes: ATCol_0_2G43510